Generated by homology with MetaCyc database (JunGeng/Microbiota-D3), a genome-scale metabolic model of Turicibacter sanguinis: subsystems with one or two reactions (part 2 of 4)

1. D-galacturonate isomerase, EC 5.3.1.12
   aldehydo-D-galacturonate ⇌ D-tagaturonate  (system)
   Genes: WP_055276758.1
Subsystem: pectin degradation II

1. guanosine phosphorylase, EC 2.4.2.15, 2.4.2.1
   guanosine + phosphate ⇌ guanine + alpha-D-ribose-1-phosphate  (system)
   Genes: WP_055242000.1
Subsystem: guanosine nucleotides degradation III

1. galactokinase, EC 2.7.1.6
   alpha-D-galactopyranose + ATP ⇌ ADP + alpha-D-galactose 1-phosphate + H+  (system)
   Genes: WP_055276959.1
2. UDP-glucose 4-epimerase;UDP-galactose 4-epimerase;UDP-D-glucose/UDP-D-galactose 4-epimerase;UDP-glucose-4-epimerase, EC 5.1.3.2
   UDP-alpha-D-glucose ⇌ UDP-alpha-D-galactose  (system)
   Genes: WP_055242642.1 or WP_055276963.1
Subsystem: D-galactose detoxification

1. fumarase;fumarate hydratase;fumarase C;fumarase A;fumarase B, EC 4.2.1.2
   (S)-malate ⇌ fumarate + H2O  (system)
   Genes: WP_055275257.1
Subsystem: anaerobic energy metabolism (invertebrates, mitochondrial)

1. fumarase;fumarate hydratase;fumarase C;fumarase A;fumarase B, EC 4.2.1.2
   (S)-malate ⇌ fumarate + H2O  (system)
   Genes: WP_055275257.1
2. pyruvate synthase;pyruvate:ferredoxin oxidoreductase;pyruvate ferredoxin oxidoreductase;pyruvate-ferredoxin oxidoreductase, EC 1.2.7.1
   CoA + 2 Oxidized-ferredoxins + pyruvate ⇌ acetyl-CoA + CO2 + H+ + 2 Reduced-ferredoxins  (system)
   Genes: WP_055275698.1
Subsystem: incomplete reductive TCA cycle

1. fumarase;fumarate hydratase;fumarase C;fumarase A;fumarase B, EC 4.2.1.2
   (S)-malate ⇌ fumarate + H2O  (system)
   Genes: WP_055275257.1
Subsystem: pyruvate fermentation to propanoate I

1. fumarase;fumarate hydratase;fumarase C;fumarase A;fumarase B, EC 4.2.1.2
   (S)-malate ⇌ fumarate + H2O  (system)
   Genes: WP_055275257.1
Subsystem: superpathway of glyoxylate cycle and fatty acid degradation

1. 2-iminopropanoate deaminase, EC 3.5.99.10
   2-iminopropanoate + H2O → ammonium + pyruvate  (system)
   Genes: WP_055275522.1
Subsystem: D-serine degradation

1. 2-iminopropanoate deaminase, EC 3.5.99.10
   2-iminopropanoate + H2O → ammonium + pyruvate  (system)
   Genes: WP_055275522.1
Subsystem: L-cysteine degradation II

1. 2-iminopropanoate deaminase, EC 3.5.99.10
   2-iminopropanoate + H2O → ammonium + pyruvate  (system)
   Genes: WP_055275522.1
Subsystem: L-methionine biosynthesis I

1. 2-iminopropanoate deaminase, EC 3.5.99.10
   2-iminopropanoate + H2O → ammonium + pyruvate  (system)
   Genes: WP_055275522.1
Subsystem: L-methionine biosynthesis II (plants)

1. 2-iminopropanoate deaminase, EC 3.5.99.10
   2-iminopropanoate + H2O → ammonium + pyruvate  (system)
   Genes: WP_055275522.1
Subsystem: L-serine degradation

1. 2-iminopropanoate deaminase, EC 3.5.99.10
   2-iminopropanoate + H2O → ammonium + pyruvate  (system)
   Genes: WP_055275522.1
Subsystem: L-tryptophan degradation II (via pyruvate)

1. 2-iminopropanoate deaminase, EC 3.5.99.10
   2-iminopropanoate + H2O → ammonium + pyruvate  (system)
   Genes: WP_055275522.1
Subsystem: felinine and 3-methyl-3-sulfanylbutan-1-ol biosynthesis

1. 2-iminopropanoate deaminase, EC 3.5.99.10
   2-iminopropanoate + H2O → ammonium + pyruvate  (system)
   Genes: WP_055275522.1
2. [Cys-Gly]-S-conjugate dipeptidase;cysteinylglycine-(S) conjugate dipeptidase
   CPD-6262 + H2O → glycine + S-Substituted-L-Cysteines  (system)
   Genes: WP_055276657.1
Subsystem: glutathione-mediated detoxification I

1. 2-iminobutanoate deaminase, EC 3.5.99.10
   2-iminobutanoate + H+ + H2O → 2-oxobutanoate + ammonium  (system)
   Genes: WP_055275522.1
Subsystem: L-cysteine biosynthesis III (from L-homocysteine)

1. 2-iminobutanoate deaminase, EC 3.5.99.10
   2-iminobutanoate + H+ + H2O → 2-oxobutanoate + ammonium  (system)
   Genes: WP_055275522.1
Subsystem: L-isoleucine biosynthesis I (from threonine)

1. 2-iminobutanoate deaminase, EC 3.5.99.10
   2-iminobutanoate + H+ + H2O → 2-oxobutanoate + ammonium  (system)
   Genes: WP_055275522.1
Subsystem: L-methionine degradation II

1. 2-iminobutanoate deaminase, EC 3.5.99.10
   2-iminobutanoate + H+ + H2O → 2-oxobutanoate + ammonium  (system)
   Genes: WP_055275522.1
Subsystem: L-threonine degradation I

1. 2-iminobutanoate deaminase, EC 3.5.99.10
   2-iminobutanoate + H+ + H2O → 2-oxobutanoate + ammonium  (system)
   Genes: WP_055275522.1
Subsystem: hypoglycin biosynthesis

1. fructokinase;ATP:D-fructose 6-phosphotransferase;manno(fructo)kinase, EC 2.7.1.4
   ATP + beta-D-fructofuranose → ADP + beta-D-fructofuranose 6-phosphate + H+  (system)
   Genes: WP_055243434.1 or WP_055274745.1
Subsystem: D-sorbitol degradation I

1. fructokinase;ATP:D-fructose 6-phosphotransferase;manno(fructo)kinase, EC 2.7.1.4
   ATP + beta-D-fructofuranose → ADP + beta-D-fructofuranose 6-phosphate + H+  (system)
   Genes: WP_055243434.1 or WP_055274745.1
Subsystem: mannitol cycle

1. fructokinase;ATP:D-fructose 6-phosphotransferase;manno(fructo)kinase, EC 2.7.1.4
   ATP + beta-D-fructofuranose → ADP + beta-D-fructofuranose 6-phosphate + H+  (system)
   Genes: WP_055243434.1 or WP_055274745.1
Subsystem: sucrose degradation VII (sucrose 3-dehydrogenase)

1. farnesyl diphosphate synthase;omega,E,E-farnesyl diphosphate synthase;farnesyl pyrophosphate synthase, EC 2.5.1.10
   isopentenyl diphosphate + geranyl diphosphate → (2E,6E)-farnesyl diphosphate + diphosphate  (system)
   Genes: WP_055243448.1
2. geranylgeranyl pyrophosphate synthase;geranylgeranyl diohosphate synthase;geranylgeranyl diphosphate synthase;omega,E,E,E-geranyl-geranyl diphosphate synthase;farnesyltranstransferase;fusicoccadiene synthase, EC 2.5.1.29
   isopentenyl diphosphate + (2E,6E)-farnesyl diphosphate → geranylgeranyl diphosphate + diphosphate  (system)
   Genes: WP_055243448.1
Subsystem: methyl phomopsenoate biosynthesis

1. CMP-5'-N-hydroxy-3-aminopropylphosphonate N-acetyltransferase
   acetyl-CoA + CMP-5'-N-hydroxy-3-(aminopropyl)phosphonate → CoA + CMP-5'-3-(N-acetyl-N-hydroxy)aminopropylphosphonate  (system)
   Genes: WP_055277400.1
   Evidence: PMID 20142041
Subsystem: FR-900098 and FR-33289 antibiotics biosynthesis

1. NADP-dependent formate dehydrogenase, EC 1.17.1.10
   formate + NADP+ ⇌ CO2 + NADPH  (system)
   Genes: WP_055242547.1
Subsystem: carbon tetrachloride degradation II

1. methylglyoxal reductase
   methylglyoxal + NADPH + H+ → acetol + NADP+  (system)
   Genes: WP_055275047.1 or WP_055276160.1 or WP_055277614.1
Subsystem: methylglyoxal degradation III

1. gamma-glutamyl-gamma-aminobutyrate hydrolase, EC 3.5.1.94
   4-(gamma-L-glutamylamino)butanoate + H2O → 4-aminobutanoate + L-glutamate  (system)
   Genes: WP_055242162.1
Subsystem: putrescine degradation II

1. geranylgeranyl pyrophosphate synthase;geranylgeranyl diohosphate synthase;geranylgeranyl diphosphate synthase;omega,E,E,E-geranyl-geranyl diphosphate synthase;farnesyltranstransferase;fusicoccadiene synthase, EC 2.5.1.29
   isopentenyl diphosphate + (2E,6E)-farnesyl diphosphate → geranylgeranyl diphosphate + diphosphate  (system)
   Genes: WP_055243448.1
Subsystem: brassicicene C biosynthesis

1. geranylgeranyl pyrophosphate synthase;geranylgeranyl diohosphate synthase;geranylgeranyl diphosphate synthase;omega,E,E,E-geranyl-geranyl diphosphate synthase;farnesyltranstransferase;fusicoccadiene synthase, EC 2.5.1.29
   isopentenyl diphosphate + (2E,6E)-farnesyl diphosphate → geranylgeranyl diphosphate + diphosphate  (system)
   Genes: WP_055243448.1
Subsystem: fusicoccin A biosynthesis

1. geranylgeranyl pyrophosphate synthase;geranylgeranyl diohosphate synthase;geranylgeranyl diphosphate synthase;omega,E,E,E-geranyl-geranyl diphosphate synthase;farnesyltranstransferase;fusicoccadiene synthase, EC 2.5.1.29
   isopentenyl diphosphate + (2E,6E)-farnesyl diphosphate → geranylgeranyl diphosphate + diphosphate  (system)
   Genes: WP_055243448.1
Subsystem: geranylgeranyl diphosphate biosynthesis

1. geranylgeranyl pyrophosphate synthase;geranylgeranyl diohosphate synthase;geranylgeranyl diphosphate synthase;omega,E,E,E-geranyl-geranyl diphosphate synthase;farnesyltranstransferase;fusicoccadiene synthase, EC 2.5.1.29
   isopentenyl diphosphate + (2E,6E)-farnesyl diphosphate → geranylgeranyl diphosphate + diphosphate  (system)
   Genes: WP_055243448.1
Subsystem: ophiobolin F biosynthesis

1. geranylgeranyl pyrophosphate synthase;geranylgeranyl diohosphate synthase;geranylgeranyl diphosphate synthase;omega,E,E,E-geranyl-geranyl diphosphate synthase;farnesyltranstransferase;fusicoccadiene synthase, EC 2.5.1.29
   isopentenyl diphosphate + (2E,6E)-farnesyl diphosphate → geranylgeranyl diphosphate + diphosphate  (system)
   Genes: WP_055243448.1
Subsystem: paspaline biosynthesis

1. geranylgeranyl pyrophosphate synthase;geranylgeranyl diohosphate synthase;geranylgeranyl diphosphate synthase;omega,E,E,E-geranyl-geranyl diphosphate synthase;farnesyltranstransferase;fusicoccadiene synthase, EC 2.5.1.29
   isopentenyl diphosphate + (2E,6E)-farnesyl diphosphate → geranylgeranyl diphosphate + diphosphate  (system)
   Genes: WP_055243448.1
Subsystem: plaunotol biosynthesis

1. 5-phospho-alpha-D-ribose 1,2-cyclic phosphate 1-phsophohydrolase, EC 3.1.4.57
   5-phospho-alpha-D-ribose 1,2-cyclic phosphate + H2O → D-ribofuranose 2,5-bisphosphate + H+  (system)
   Genes: WP_055276198.1
   Evidence: PMID 24147537
2. D-ribose 2,5-bisphosphate 2-phsophohydrolase, EC 3.1.4.57
   D-ribofuranose 2,5-bisphosphate + H2O → ribose-5-phosphate + phosphate  (system)
   Genes: WP_055276198.1
   Evidence: PMID 24147537
Subsystem: methylphosphonate degradation II

1. riboflavin kinase, EC 2.7.1.26
   ATP + riboflavin → ADP + FMN + H+  (system)
   Genes: WP_055276552.1
2. FAD synthetase;FMN adenylyltransferase, EC 2.7.7.2
   ATP + FMN + H+ → FAD + diphosphate  (system)
   Genes: WP_055276552.1
Subsystem: flavin biosynthesis I (bacteria and plants)

1. FAD synthetase;FMN adenylyltransferase, EC 2.7.7.2
   ATP + FMN + H+ → FAD + diphosphate  (system)
   Genes: WP_055276552.1
Subsystem: flavin biosynthesis II (archaea)

1. riboflavin kinase, EC 2.7.1.26
   ATP + riboflavin → ADP + FMN + H+  (system)
   Genes: WP_055276552.1
2. FAD synthetase;FMN adenylyltransferase, EC 2.7.7.2
   ATP + FMN + H+ → FAD + diphosphate  (system)
   Genes: WP_055276552.1
Subsystem: flavin biosynthesis III (fungi)

1. riboflavin kinase, EC 2.7.1.26
   ATP + riboflavin → ADP + FMN + H+  (system)
   Genes: WP_055276552.1
2. FAD synthetase;FMN adenylyltransferase, EC 2.7.7.2
   ATP + FMN + H+ → FAD + diphosphate  (system)
   Genes: WP_055276552.1
Subsystem: flavin biosynthesis IV (mammalian)

1. cytidine nucleosidase, EC 3.2.2.3
   cytidine + H2O → cytosine + D-Ribose  (system)
   Genes: WP_055275583.1
Subsystem: pyrimidine ribonucleosides salvage III

1. cysteine desulfurase;L-cysteine:[protein cysteine] sulfurtransferase
   L-cysteine + -Cys- → L-alanine + C15812  (system)
   Genes: WP_055276356.1
Subsystem: L-alanine biosynthesis III

1. cysteine desulfurase;L-cysteine:[protein cysteine] sulfurtransferase
   L-cysteine + -Cys- → L-alanine + C15812  (system)
   Genes: WP_055276356.1
Subsystem: molybdenum cofactor biosynthesis

1. cysteine desulfurase;L-cysteine:[protein cysteine] sulfurtransferase
   L-cysteine + -Cys- → L-alanine + C15812  (system)
   Genes: WP_055276356.1
Subsystem: tRNA-uridine 2-thiolation (cytoplasmic)

1. cysteine desulfurase;L-cysteine:[protein cysteine] sulfurtransferase
   L-cysteine + -Cys- → L-alanine + C15812  (system)
   Genes: WP_055276356.1
Subsystem: tRNA-uridine 2-thiolation (mammalian mitochondria)

1. cysteine desulfurase;L-cysteine:[protein cysteine] sulfurtransferase
   L-cysteine + -Cys- → L-alanine + C15812  (system)
   Genes: WP_055276356.1
Subsystem: tRNA-uridine 2-thiolation (thermophilic bacteria)

1. cysteine desulfurase;L-cysteine:[protein cysteine] sulfurtransferase
   L-cysteine + -Cys- → L-alanine + C15812  (system)
   Genes: WP_055276356.1
2. 1-deoxy-D-xylulose-5-phosphate synthase;1-deoxy-D-xylulose 5-phosphate synthase;1-deoxyxylulose-5-phosphate synthase, EC 2.2.1.7
   D-glyceraldehyde 3-phosphate + H+ + pyruvate → CO2 + 1-deoxy-D-xylulose 5-phosphate  (system)
   Genes: WP_055275443.1
Subsystem: thiazole biosynthesis I (facultative anaerobic bacteria)

1. butanal reductase;butanal reducatase;butanol dehydrogenase, EC 1.1.1.2
   butan-1-ol + NADP+ ⇌ butan-1-al + NADPH + H+  (system)
   Genes: WP_055242542.1 or WP_055275047.1 or WP_055276160.1
2. pyruvate synthase;pyruvate:ferredoxin oxidoreductase;pyruvate ferredoxin oxidoreductase;pyruvate-ferredoxin oxidoreductase, EC 1.2.7.1
   CoA + 2 Oxidized-ferredoxins + pyruvate ⇌ acetyl-CoA + CO2 + H+ + 2 Reduced-ferredoxins  (system)
   Genes: WP_055275698.1
Subsystem: pyruvate fermentation to butanol I

1. allose-6-phosphate isomerase
   aldehydo-D-allose 6-phosphate ⇌ D-allulose 6-phosphate  (system)
   Genes: WP_055275171.1
Subsystem: D-allose degradation

1. 1-deoxy-D-xylulose-5-phosphate synthase;1-deoxy-D-xylulose 5-phosphate synthase;1-deoxyxylulose-5-phosphate synthase, EC 2.2.1.7
   D-glyceraldehyde 3-phosphate + H+ + pyruvate → CO2 + 1-deoxy-D-xylulose 5-phosphate  (system)
   Genes: WP_055275443.1
Subsystem: pyridoxal 5'-phosphate biosynthesis I

1. thymidylate kinase;dTMP kinase, EC 2.7.4.12, 2.7.4.13, 2.7.4.9
   ATP + dTMP → ADP + dTDP  (system)
   Genes: WP_055275228.1
2. dTDP kinase, EC 2.7.4.6
   ATP + dTDP → ADP + dTTP  (system)
   Genes: WP_055242991.1
Subsystem: pyrimidine deoxyribonucleotides de novo biosynthesis II

1. dTDP-glucose 4,6-dehydratase;dTDP-D-glucose 4,6-dehydratase;dTDP-glucose-4,6-dehydratase, EC 4.2.1.46
   dTDP-alpha-D-glucose → dTDP-4-dehydro-6-deoxy-alpha-D-glucopyranose + H2O  (system)
   Genes: WP_070104385.1
Subsystem: dTDP-3-acetamido-3,6-dideoxy-alpha-D-glucose biosynthesis

1. dTDP-glucose 4,6-dehydratase;dTDP-D-glucose 4,6-dehydratase;dTDP-glucose-4,6-dehydratase, EC 4.2.1.46
   dTDP-alpha-D-glucose → dTDP-4-dehydro-6-deoxy-alpha-D-glucopyranose + H2O  (system)
   Genes: WP_070104385.1
Subsystem: dTDP-3-acetamido-alpha-D-fucose biosynthesis

1. dTDP-glucose 4,6-dehydratase;dTDP-D-glucose 4,6-dehydratase;dTDP-glucose-4,6-dehydratase, EC 4.2.1.46
   dTDP-alpha-D-glucose → dTDP-4-dehydro-6-deoxy-alpha-D-glucopyranose + H2O  (system)
   Genes: WP_070104385.1
Subsystem: dTDP-4-O-demethyl-beta-L-noviose biosynthesis

1. dTDP-glucose 4,6-dehydratase;dTDP-D-glucose 4,6-dehydratase;dTDP-glucose-4,6-dehydratase, EC 4.2.1.46
   dTDP-alpha-D-glucose → dTDP-4-dehydro-6-deoxy-alpha-D-glucopyranose + H2O  (system)
   Genes: WP_070104385.1
Subsystem: dTDP-6-deoxy-alpha-D-allose biosynthesis

1. dTDP-glucose 4,6-dehydratase;dTDP-D-glucose 4,6-dehydratase;dTDP-glucose-4,6-dehydratase, EC 4.2.1.46
   dTDP-alpha-D-glucose → dTDP-4-dehydro-6-deoxy-alpha-D-glucopyranose + H2O  (system)
   Genes: WP_070104385.1
Subsystem: dTDP-D-beta-fucofuranose biosynthesis

1. dTDP-glucose 4,6-dehydratase;dTDP-D-glucose 4,6-dehydratase;dTDP-glucose-4,6-dehydratase, EC 4.2.1.46
   dTDP-alpha-D-glucose → dTDP-4-dehydro-6-deoxy-alpha-D-glucopyranose + H2O  (system)
   Genes: WP_070104385.1
Subsystem: dTDP-D-desosamine biosynthesis

1. dTDP-glucose 4,6-dehydratase;dTDP-D-glucose 4,6-dehydratase;dTDP-glucose-4,6-dehydratase, EC 4.2.1.46
   dTDP-alpha-D-glucose → dTDP-4-dehydro-6-deoxy-alpha-D-glucopyranose + H2O  (system)
   Genes: WP_070104385.1
Subsystem: dTDP-D-forosamine biosynthesis

1. dTDP-glucose 4,6-dehydratase;dTDP-D-glucose 4,6-dehydratase;dTDP-glucose-4,6-dehydratase, EC 4.2.1.46
   dTDP-alpha-D-glucose → dTDP-4-dehydro-6-deoxy-alpha-D-glucopyranose + H2O  (system)
   Genes: WP_070104385.1
Subsystem: dTDP-D-olivose, dTDP-D-oliose and dTDP-D-mycarose biosynthesis

1. dTDP-glucose 4,6-dehydratase;dTDP-D-glucose 4,6-dehydratase;dTDP-glucose-4,6-dehydratase, EC 4.2.1.46
   dTDP-alpha-D-glucose → dTDP-4-dehydro-6-deoxy-alpha-D-glucopyranose + H2O  (system)
   Genes: WP_070104385.1
Subsystem: dTDP-D-ravidosamine and dTDP-4-acetyl-D-ravidosamine biosynthesis

1. dTDP-glucose 4,6-dehydratase;dTDP-D-glucose 4,6-dehydratase;dTDP-glucose-4,6-dehydratase, EC 4.2.1.46
   dTDP-alpha-D-glucose → dTDP-4-dehydro-6-deoxy-alpha-D-glucopyranose + H2O  (system)
   Genes: WP_070104385.1
Subsystem: dTDP-L-daunosamine biosynthesis

1. dTDP-glucose 4,6-dehydratase;dTDP-D-glucose 4,6-dehydratase;dTDP-glucose-4,6-dehydratase, EC 4.2.1.46
   dTDP-alpha-D-glucose → dTDP-4-dehydro-6-deoxy-alpha-D-glucopyranose + H2O  (system)
   Genes: WP_070104385.1
Subsystem: dTDP-L-megosamine biosynthesis

1. dTDP-glucose 4,6-dehydratase;dTDP-D-glucose 4,6-dehydratase;dTDP-glucose-4,6-dehydratase, EC 4.2.1.46
   dTDP-alpha-D-glucose → dTDP-4-dehydro-6-deoxy-alpha-D-glucopyranose + H2O  (system)
   Genes: WP_070104385.1
Subsystem: dTDP-L-mycarose biosynthesis

1. dTDP-glucose 4,6-dehydratase;dTDP-D-glucose 4,6-dehydratase;dTDP-glucose-4,6-dehydratase, EC 4.2.1.46
   dTDP-alpha-D-glucose → dTDP-4-dehydro-6-deoxy-alpha-D-glucopyranose + H2O  (system)
   Genes: WP_070104385.1
Subsystem: dTDP-L-olivose biosynthesis

1. dTDP-glucose 4,6-dehydratase;dTDP-D-glucose 4,6-dehydratase;dTDP-glucose-4,6-dehydratase, EC 4.2.1.46
   dTDP-alpha-D-glucose → dTDP-4-dehydro-6-deoxy-alpha-D-glucopyranose + H2O  (system)
   Genes: WP_070104385.1
Subsystem: dTDP-L-rhamnose biosynthesis

1. dTDP-glucose 4,6-dehydratase;dTDP-D-glucose 4,6-dehydratase;dTDP-glucose-4,6-dehydratase, EC 4.2.1.46
   dTDP-alpha-D-glucose → dTDP-4-dehydro-6-deoxy-alpha-D-glucopyranose + H2O  (system)
   Genes: WP_070104385.1
Subsystem: dTDP-N-acetylthomosamine biosynthesis

1. dTDP-glucose 4,6-dehydratase;dTDP-D-glucose 4,6-dehydratase;dTDP-glucose-4,6-dehydratase, EC 4.2.1.46
   dTDP-alpha-D-glucose → dTDP-4-dehydro-6-deoxy-alpha-D-glucopyranose + H2O  (system)
   Genes: WP_070104385.1
Subsystem: dTDP-N-acetylviosamine biosynthesis

1. dTDP-glucose 4,6-dehydratase;dTDP-D-glucose 4,6-dehydratase;dTDP-glucose-4,6-dehydratase, EC 4.2.1.46
   dTDP-alpha-D-glucose → dTDP-4-dehydro-6-deoxy-alpha-D-glucopyranose + H2O  (system)
   Genes: WP_070104385.1
Subsystem: dTDP-alpha-D-mycaminose biosynthesis

1. dTDP-glucose 4,6-dehydratase;dTDP-D-glucose 4,6-dehydratase;dTDP-glucose-4,6-dehydratase, EC 4.2.1.46
   dTDP-alpha-D-glucose → dTDP-4-dehydro-6-deoxy-alpha-D-glucopyranose + H2O  (system)
   Genes: WP_070104385.1
Subsystem: dTDP-beta-L-4-epi-vancosamine biosynthesis

1. dTDP-glucose 4,6-dehydratase;dTDP-D-glucose 4,6-dehydratase;dTDP-glucose-4,6-dehydratase, EC 4.2.1.46
   dTDP-alpha-D-glucose → dTDP-4-dehydro-6-deoxy-alpha-D-glucopyranose + H2O  (system)
   Genes: WP_070104385.1
Subsystem: dTDP-beta-L-digitoxose biosynthesis

1. UDP-N-acetylglucosamine 4,6-dehydratase;UDP-N-acetylglucosamine 4,6-dehydratase (configuration-inverting), EC 4.2.1.115
   UDP-N-acetyl-alpha-D-glucosamine → UDP-2-acetamido-2,6-dideoxy-beta-L-arabino-hex-4-ulose + H2O  (system)
   Genes: WP_055276739.1
Subsystem: CMP-diacetamido-8-epilegionaminic acid biosynthesis

1. UDP-N-acetylglucosamine 4,6-dehydratase;UDP-N-acetylglucosamine 4,6-dehydratase (configuration-inverting), EC 4.2.1.115
   UDP-N-acetyl-alpha-D-glucosamine → UDP-2-acetamido-2,6-dideoxy-beta-L-arabino-hex-4-ulose + H2O  (system)
   Genes: WP_055276739.1
Subsystem: CMP-pseudaminate biosynthesis

1. UDP-N-acetylglucosamine 4,6-dehydratase;UDP-N-acetylglucosamine 4,6-dehydratase (configuration-inverting), EC 4.2.1.115
   UDP-N-acetyl-alpha-D-glucosamine → UDP-2-acetamido-2,6-dideoxy-beta-L-arabino-hex-4-ulose + H2O  (system)
   Genes: WP_055276739.1
2. UDP-2-acetamido-2,6-dideoxy-beta-L-arabino-hex-4-ulose 3-epimerase
   UDP-2-acetamido-2,6-dideoxy-beta-L-arabino-hex-4-ulose → UDP-2-acetamido-2,6-dideoxy-beta-L-lyxo-4-hexulose  (system)
   Genes: WP_055276737.1
   Evidence: PMID 12464616
Subsystem: UDP-N-acetyl-beta-L-fucosamine biosynthesis

1. UDP-N-acetylglucosamine 4,6-dehydratase;UDP-N-acetylglucosamine 4,6-dehydratase (configuration-inverting), EC 4.2.1.115
   UDP-N-acetyl-alpha-D-glucosamine → UDP-2-acetamido-2,6-dideoxy-beta-L-arabino-hex-4-ulose + H2O  (system)
   Genes: WP_055276739.1
Subsystem: superpathway of UDP-N-acetylglucosamine-derived O-antigen building blocks biosynthesis

1. diacylglycerol kinase, EC 2.7.1.107
   ATP + 1,2-Diacyl-sn-glycerol → ADP + 1-acyl-2-hexadecenoyl-sn-glycero-3-phosphate + H+  (system)
   Genes: WP_055275984.1
Subsystem: phosphatidate metabolism, as a signaling molecule

1. dGDP kinase, EC 2.7.4.6
   ATP + dGDP → ADP + dGTP  (system)
   Genes: WP_055242991.1
Subsystem: guanosine deoxyribonucleotides de novo biosynthesis I

1. 2'-deoxyguanosine 5'-diphosphate:oxidized NrdH glutaredoxin-like protein oxidoreductase;GDP reductase, EC 1.17.4.1
   GDP + Reduced-NrdH-Proteins → dGDP + Oxidized-NrdH-Proteins + H2O  (system)
   Genes: WP_055274948.1
2. dGDP kinase, EC 2.7.4.6
   ATP + dGDP → ADP + dGTP  (system)
   Genes: WP_055242991.1
Subsystem: guanosine deoxyribonucleotides de novo biosynthesis II

1. deoxyinosine phosphorylase, EC 2.4.2.1
   2'-deoxyinosine + phosphate ⇌ 2-deoxy-alpha-D-ribose 1-phosphate + hypoxanthine  (system)
   Genes: WP_055242000.1
2. deoxyguanosine phosphorylase, EC 2.4.2.1
   2'-deoxyguanosine + phosphate ⇌ 2-deoxy-alpha-D-ribose 1-phosphate + guanine  (system)
   Genes: WP_055242000.1
Subsystem: purine deoxyribonucleosides degradation II

1. 2-keto-3-deoxygluconate kinase;2-dehydro-3-deoxygluconokinase;2-keto-3-deoxy-gluconate kinase;2-dehydro-3-deoxy-D-gluconate kinase;2-dehydro-3-deoxygluconate kinase, EC 2.7.1.178, 2.7.1.45
   2-dehydro-3-deoxy-D-gluconate + ATP → 2-dehydro-3-deoxy-D-gluconate 6-phosphate + ADP + H+  (system)
   Genes: WP_055276748.1
Subsystem: alginate degradation

1. N6-L-threonylcarbamoyladenine synthase, EC 2.3.1.234
   (L-threonylcarbamoyl)adenylate + 16S -rRNA adenine → AMP + N6-L-threonylcarbamoyladenine37-tRNAs  (system)
   Genes: WP_055277697.1
Subsystem: N6-L-threonylcarbamoyladenosine37-modified tRNA biosynthesis

1. cytidine deaminase, EC 3.5.4.5
   cytidine + H+ + H2O → ammonium + uridine  (system)
   Genes: WP_055276331.1
2. uridine phosphorylase, EC 2.4.2.2, 2.4.2.3
   phosphate + uridine ⇌ alpha-D-ribose-1-phosphate + uracil  (system)
   Genes: WP_055242020.1
Subsystem: pyrimidine ribonucleosides degradation

1. cytidine deaminase, EC 3.5.4.5
   cytidine + H+ + H2O → ammonium + uridine  (system)
   Genes: WP_055276331.1
2. uridine nucleosidase;uridine ribohydrolase, EC 3.2.2.3
   uridine + H2O → D-Ribose + uracil  (system)
   Genes: WP_055275583.1
Subsystem: pyrimidine ribonucleosides salvage II

1. CTP synthetase;CTP synthase, EC 6.3.4.2
   ATP + L-glutamine + UTP + H2O → ADP + CTP + L-glutamate + 2 H+ + phosphate  (system)
   Genes: WP_055277661.1
Subsystem: UTP and CTP dephosphorylation I

1. CTP synthetase;CTP synthase, EC 6.3.4.2
   ATP + L-glutamine + UTP + H2O → ADP + CTP + L-glutamate + 2 H+ + phosphate  (system)
   Genes: WP_055277661.1
Subsystem: UTP and CTP dephosphorylation II

1. glycocholate hydrolase, EC 3.5.1.24
   glycocholate + H2O → cholate + glycine  (system)
   Genes: WP_055245130.1 or WP_055276909.1
2. cholate 7alpha-hydroxy dehydrogenase;7-alpha-hydroxysteroid dehydrogenase, EC 1.1.1.159
   cholate + NAD+ → 3alpha,12alpha-dihydroxy-7-oxo-5beta-cholan-24-oate + NADH + H+  (system)
   Genes: WP_055245274.1
Subsystem: glycocholate metabolism (bacteria)

1. choline kinase, EC 2.7.1.32
   ATP + choline → ADP + phosphocholine + H+  (system)
   Genes: WP_055276217.1
2. choline-phosphate cytidylyltransferase;CTP:phosphocholine cytidylyltransferase;cholinephosphate cytidylyltransferase, EC 2.7.7.15
   CTP + phosphocholine + H+ → CDP-choline + diphosphate  (system)
   Genes: WP_055276217.1
Subsystem: cell-surface glycoconjugate-linked phosphocholine biosynthesis

1. choline kinase, EC 2.7.1.32
   ATP + choline → ADP + phosphocholine + H+  (system)
   Genes: WP_055276217.1
2. choline-phosphate cytidylyltransferase;CTP:phosphocholine cytidylyltransferase;cholinephosphate cytidylyltransferase, EC 2.7.7.15
   CTP + phosphocholine + H+ → CDP-choline + diphosphate  (system)
   Genes: WP_055276217.1
Subsystem: phosphatidylcholine biosynthesis I

1. choline kinase, EC 2.7.1.32
   ATP + choline → ADP + phosphocholine + H+  (system)
   Genes: WP_055276217.1
2. choline-phosphate cytidylyltransferase;CTP:phosphocholine cytidylyltransferase;cholinephosphate cytidylyltransferase, EC 2.7.7.15
   CTP + phosphocholine + H+ → CDP-choline + diphosphate  (system)
   Genes: WP_055276217.1
Subsystem: plasmalogen biosynthesis

1. CMP kinase;cytidine monophosphate kinase, EC 2.7.4.14, 2.7.4.25
   ATP + CMP ⇌ ADP + CDP  (system)
   Genes: WP_055242051.1
2. CDP kinase, EC 2.7.4.6
   ATP + CDP → ADP + CTP  (system)
   Genes: WP_055242991.1
Subsystem: CMP phosphorylation

1. glycerophosphodiester phosphodiesterase;L-1-glycerophophorylethanolamine phosphodiesterase, EC 3.1.4.46, 3.1.4.2
   sn-glycero-3-phosphoethanolamine + H2O → ethanolamine + sn-glycerol 3-phosphate + H+  (system)
   Genes: WP_055275366.1
   Evidence: PMID 18083802
Subsystem: phospholipid remodeling (phosphatidylethanolamine, yeast)

1. UTP diphosphatase;UTP pyrophosphatase, EC 3.6.1.9
   UTP + H2O → diphosphate + H+ + UMP  (system)
   Genes: WP_055276632.1
   Evidence: PMID 12218018
Subsystem: tunicamycin biosynthesis

1. cardiolipin synthase
   2 L-1-PHOSPHATIDYL-GLYCEROL → CARDIOLIPIN + glycerol  (system)
   Genes: WP_055275221.1 or WP_055275749.1 or WP_055275771.1 or WP_082411184.1
2. CDP-diacylglycerol glycerol-3-phosphate 3-phosphatidyltransferase;phosphatidylglycerophosphate synthase;CDP-diacylglycerol--glycerol-3-phosphate 3-phosphatidyltransferase;phosphatidylglycerolphosphate synthase, EC 2.7.8.5
   CDP-DAG + sn-glycerol 3-phosphate → CMP + 1-(3-sn-phosphatidyl)-sn-glycerol 3-phosphate + H+  (system)
   Genes: WP_055277419.1
Subsystem: cardiolipin biosynthesis I

1. glycolaldehyde reductase, EC 1.1.1.2
   glycolaldehyde + NADPH + H+ → ethylene glycol + NADP+  (system)
   Genes: WP_055277614.1
Subsystem: ethylene glycol biosynthesis (engineered)

1. lactose beta-galactosidase;lactose galactohydrolase;lactase, EC 3.2.1.108
   LACT + H2O → beta-D-galactopyranose + D-Glucose  (system)
   Genes: WP_055276947.1
Subsystem: lactose degradation III

1. aspartate kinase;aspartokinase, EC 2.7.2.4
   ATP + L-aspartate → ADP + L-aspartyl-4-phosphate  (system)
   Genes: WP_055276541.1 or WP_055277265.1
2. aspartate semialdehyde dehydrogenase;aspartate-beta-semialdehyde dehydrogenase;aspartate-semialdehyde dehydrogenase, EC 1.2.1.11
   L-aspartate 4-semialdehyde + NADP+ + phosphate ⇌ L-aspartyl-4-phosphate + NADPH + H+  (system)
   Genes: WP_055243263.1 or WP_055276542.1
Subsystem: 3-dehydroquinate biosynthesis II (archaea)

1. aspartate kinase;aspartokinase, EC 2.7.2.4
   ATP + L-aspartate → ADP + L-aspartyl-4-phosphate  (system)
   Genes: WP_055276541.1 or WP_055277265.1
2. aspartate semialdehyde dehydrogenase;aspartate-beta-semialdehyde dehydrogenase;aspartate-semialdehyde dehydrogenase, EC 1.2.1.11
   L-aspartate 4-semialdehyde + NADP+ + phosphate ⇌ L-aspartyl-4-phosphate + NADPH + H+  (system)
   Genes: WP_055243263.1 or WP_055276542.1
Subsystem: L-homoserine biosynthesis

1. aspartate kinase;aspartokinase, EC 2.7.2.4
   ATP + L-aspartate → ADP + L-aspartyl-4-phosphate  (system)
   Genes: WP_055276541.1 or WP_055277265.1
2. aspartate semialdehyde dehydrogenase;aspartate-beta-semialdehyde dehydrogenase;aspartate-semialdehyde dehydrogenase, EC 1.2.1.11
   L-aspartate 4-semialdehyde + NADP+ + phosphate ⇌ L-aspartyl-4-phosphate + NADPH + H+  (system)
   Genes: WP_055243263.1 or WP_055276542.1
Subsystem: L-methionine biosynthesis IV (archaea)

1. aspartate kinase;aspartokinase, EC 2.7.2.4
   ATP + L-aspartate → ADP + L-aspartyl-4-phosphate  (system)
   Genes: WP_055276541.1 or WP_055277265.1
2. aspartate semialdehyde dehydrogenase;aspartate-beta-semialdehyde dehydrogenase;aspartate-semialdehyde dehydrogenase, EC 1.2.1.11
   L-aspartate 4-semialdehyde + NADP+ + phosphate ⇌ L-aspartyl-4-phosphate + NADPH + H+  (system)
   Genes: WP_055243263.1 or WP_055276542.1
Subsystem: ectoine biosynthesis

1. aspartate kinase;aspartokinase, EC 2.7.2.4
   ATP + L-aspartate → ADP + L-aspartyl-4-phosphate  (system)
   Genes: WP_055276541.1 or WP_055277265.1
2. aspartate semialdehyde dehydrogenase;aspartate-beta-semialdehyde dehydrogenase;aspartate-semialdehyde dehydrogenase, EC 1.2.1.11
   L-aspartate 4-semialdehyde + NADP+ + phosphate ⇌ L-aspartyl-4-phosphate + NADPH + H+  (system)
   Genes: WP_055243263.1 or WP_055276542.1
Subsystem: grixazone biosynthesis

1. aspartate kinase;aspartokinase, EC 2.7.2.4
   ATP + L-aspartate → ADP + L-aspartyl-4-phosphate  (system)
   Genes: WP_055276541.1 or WP_055277265.1
2. aspartate semialdehyde dehydrogenase;aspartate-beta-semialdehyde dehydrogenase;aspartate-semialdehyde dehydrogenase, EC 1.2.1.11
   L-aspartate 4-semialdehyde + NADP+ + phosphate ⇌ L-aspartyl-4-phosphate + NADPH + H+  (system)
   Genes: WP_055243263.1 or WP_055276542.1
Subsystem: norspermidine biosynthesis

1. aspartate kinase;aspartokinase, EC 2.7.2.4
   ATP + L-aspartate → ADP + L-aspartyl-4-phosphate  (system)
   Genes: WP_055276541.1 or WP_055277265.1
2. aspartate semialdehyde dehydrogenase;aspartate-beta-semialdehyde dehydrogenase;aspartate-semialdehyde dehydrogenase, EC 1.2.1.11
   L-aspartate 4-semialdehyde + NADP+ + phosphate ⇌ L-aspartyl-4-phosphate + NADPH + H+  (system)
   Genes: WP_055243263.1 or WP_055276542.1
Subsystem: spermidine biosynthesis II

1. L-asparaginase, EC 3.5.1.38, 3.5.1.1
   L-asparagine + H2O → ammonium + L-aspartate  (system)
   Genes: WP_055276168.1
Subsystem: L-asparagine degradation I

1. L-asparaginase, EC 3.5.1.38, 3.5.1.1
   L-asparagine + H2O → ammonium + L-aspartate  (system)
   Genes: WP_055276168.1
Subsystem: L-asparagine degradation III (mammalian)

1. L-asparaginase, EC 3.5.1.38, 3.5.1.1
   L-asparagine + H2O → ammonium + L-aspartate  (system)
   Genes: WP_055276168.1
Subsystem: superpathway of L-aspartate and L-asparagine biosynthesis

1. alpha-galactosidase;melibiose alpha-galactosidase, EC 3.2.1.22
   melibiose + H2O → Galactose + D-Glucose  (system)
   Genes: WP_055276939.1 or WP_055277393.1
   Evidence: PMID 5418105, 976079
Subsystem: melibiose degradation